Organism: Bos taurus
Category: Metabolic
Propagated by homology from PW016931

## Reactions among these elements
1. Dihydroxyacetone phosphate + NADH => Glycerol 3-phosphate + NAD; catalysed by Glycerol-3-phosphate dehydrogenase [NAD(+)], cytoplasmic (GPD1)
2. cis-Vaccenoyl-CoA + Glycerol 3-phosphate => Coenzyme A + LysoPA(18:1(11Z)/0:0); catalysed by Glycerol-3-phosphate acyltransferase (GNPAT), glycerol-3-phosphate acyltransferase
3. LysoPA(18:1(11Z)/0:0) + Palmitoleyl-CoA => Coenzyme A + PA(18:1(11Z)/16:1(9Z)); catalysed by 1-Acyl-sn-glycerol-3-phosphate acyltransferase
4. PA(18:1(11Z)/16:1(9Z)) + Water => DG(18:1(11Z)/16:1(9Z)/0:0) + Phosphate; catalysed by Phosphatidate phosphatase
5. DG(18:1(11Z)/16:1(9Z)/0:0) + Oleoyl-CoA => TG(18:1(11Z)/16:1(9Z)/18:1(9Z))[iso6] + Coenzyme A; catalysed by Diacylglycerol O-acyltransferase

## Proteins
Glycerol-3-phosphate dehydrogenase [NAD(+)], cytoplasmic (GPD1, Q5EA88)

## Metabolites
cis-Vaccenoyl-CoA; Coenzyme A; DG(18:1(11Z)/16:1(9Z)/0:0); Dihydroxyacetone phosphate; Glycerol 3-phosphate; Hydrogen Ion; LysoPA(18:1(11Z)/0:0); NAD; NADH; Oleoyl-CoA; PA(18:1(11Z)/16:1(9Z)); Palmitoleyl-CoA; Phosphate; TG(18:1(11Z)/16:1(9Z)/18:1(9Z))[iso6]; Water

## Summary
A triglyceride (TG, triacylglycerol, TAG, or triacylglyceride) is an ester derived from glycerol and three fatty acids. Triglycerides are the main constituents of body fat in humans and other animals, as well as vegetable fat. They are also present in the blood to enable the bidirectional transference of adipose fat and blood glucose from the liver, and are a major component of human skin oils. (Wikipedia) De novo biosynthesis of triglycerides is also known as the phosphatidic acid pathway, and it is mainly associated with the liver and adipose tissue. All membrane-localized enzymes are coloured dark green in the image. First, dihydroxyacetone phosphate (or glycerone phosphate) from glycolysis is used by the cytosolic enzyme glycerol-3-phosphate dehydrogenase [NAD(+)] to synthesize sn-glycerol 3-phosphate. Second, the mitochondrial outer membrane enzyme glycerol-3-phosphate acyltransferase esterifies an acyl-group to the sn-1 position of sn-glycerol 3-phosphate to form 1-acyl-sn-glycerol 3-phosphate (lysophosphatidic acid or LPA). The next three steps are localized to the endoplasmic reticulum membrane. The enzyme 1-acyl-sn-glycerol-3-phosphate acyltransferase converts LPA into phosphatidic acid (1,2-diacyl-sn-glycerol 3-phosphate) by esterifying an acyl-group to the sn-2 position of the glycerol backbone. Next, magnesium-dependent phosphatidate phosphatase catalyzes the conversion of phosphatidic acid into diacylglycerol. Last, the enzyme diacylglycerol O-acyltransferase synthesizes triacylglycerol from diacylglycerol and a fatty acyl-CoA.

Pathway: De Novo Triacylglycerol Biosynthesis TG(18:1(11Z)/16:1(9Z)/18:1(9Z)) (PW152637)